One subsystem of KBase model GCF_001729525.1, a genome-scale metabolic model of Brevibacterium aurantiacum: 18 reactions and 17 genes.
The model file names no subsystems; reactions are grouped by the subsystem or pathway that their identifiers have in BiGG, VMH, KEGG or MetaCyc, so a group may be only a fragment of its pathway.

1. (S)-3-Hydroxyhexadecanoyl-CoA:NAD+ oxidoreductase, EC 1.1.1.211, 1.1.1.35
   NAD + (S)-3-Hydroxyhexadecanoyl-CoA ⇌ NADH + H+ + 3-Oxopalmitoyl-CoA  (cytosol)
   Genes: BLSMQ_RS15920 and BLSMQ_RS17700 and BLSMQ_RS09135 and BLSMQ_RS06970 and BLSMQ_RS10005

2. myristoyl-CoA:acetylCoA C-myristoyltransferase, EC 2.3.1.155, 2.3.1.16
   Acetyl-CoA + Myristoyl-CoA ⇌ CoA + 3-Oxopalmitoyl-CoA  (cytosol)
   Genes: BLSMQ_RS04795 or (BLSMQ_RS00975 and BLSMQ_RS10585 and BLSMQ_RS08815 and BLSMQ_RS11975)

3. Hexanoyl-CoA:acetyl-CoA C-acyltransferase, EC 2.3.1.16
   Acetyl-CoA + Hexanoyl-CoA ⇌ CoA + 3-Oxooctanoyl-CoA  (cytosol)
   Genes: BLSMQ_RS04795 or (BLSMQ_RS00975 and BLSMQ_RS10585 and BLSMQ_RS08815 and BLSMQ_RS11975)

4. (S)-Hydroxyoctanoyl-CoA:NAD+ oxidoreductase, EC 1.1.1.211, 1.1.1.35
   NAD + (S)-Hydroxyoctanoyl-CoA ⇌ NADH + H+ + 3-Oxooctanoyl-CoA  (cytosol)
   Genes: BLSMQ_RS15920 and BLSMQ_RS17700 and BLSMQ_RS09135 and BLSMQ_RS06970 and BLSMQ_RS10005

5. (S)-Hydroxydecanoyl-CoA hydro-lyase, EC 4.2.1.17, 4.2.1.74
   (S)-Hydroxydecanoyl-CoA ⇌ H2O + (2E)-Decenoyl-CoA  (cytosol)
   Genes: BLSMQ_RS17920 and BLSMQ_RS00770 and BLSMQ_RS15780 and BLSMQ_RS05120 and BLSMQ_RS06980 and BLSMQ_RS15950

6. (S)-3-Hydroxydodecanoyl-CoA hydro-lyase, EC 4.2.1.17, 4.2.1.74
   (S)-3-Hydroxydodecanoyl-CoA ⇌ H2O + (2E)-Dodecenoyl-CoA  (cytosol)
   Genes: BLSMQ_RS17920 and BLSMQ_RS00770 and BLSMQ_RS15780 and BLSMQ_RS05120 and BLSMQ_RS06980 and BLSMQ_RS15950

7. (S)-3-Hydroxytetradecanoyl-CoA:NAD+ oxidoreductase, EC 1.1.1.211, 1.1.1.35
   NAD + (S)-3-Hydroxytetradecanoyl-CoA ⇌ NADH + H+ + 3-Oxotetradecanoyl-CoA  (cytosol)
   Genes: BLSMQ_RS15920 and BLSMQ_RS17700 and BLSMQ_RS09135 and BLSMQ_RS06970 and BLSMQ_RS10005

8. Lauroyl-CoA:acetyl-CoA C-acyltransferase, EC 2.3.1.16
   Acetyl-CoA + Lauroyl-CoA ⇌ CoA + 3-Oxotetradecanoyl-CoA  (cytosol)
   Genes: BLSMQ_RS04795 or (BLSMQ_RS00975 and BLSMQ_RS10585 and BLSMQ_RS08815 and BLSMQ_RS11975)

9. (S)-3-Hydroxyhexadecanoyl-CoA hydro-lyase, EC 4.2.1.17, 4.2.1.74
   (S)-3-Hydroxyhexadecanoyl-CoA ⇌ H2O + (2E)-Hexadecenoyl-CoA  (cytosol)
   Genes: BLSMQ_RS17920 and BLSMQ_RS00770 and BLSMQ_RS15780 and BLSMQ_RS05120 and BLSMQ_RS06980 and BLSMQ_RS15950

10. (S)-Hydroxydecanoyl-CoA:NAD+ oxidoreductase, EC 1.1.1.211, 1.1.1.35
   NAD + (S)-Hydroxydecanoyl-CoA ⇌ NADH + H+ + 3-Oxodecanoyl-CoA  (cytosol)
   Genes: BLSMQ_RS15920 and BLSMQ_RS17700 and BLSMQ_RS09135 and BLSMQ_RS06970 and BLSMQ_RS10005

11. Octanoyl-CoA:acetyl-CoA C-acyltransferase, EC 2.3.1.16
   Acetyl-CoA + Octanoyl-CoA ⇌ CoA + 3-Oxodecanoyl-CoA  (cytosol)
   Genes: BLSMQ_RS04795 or (BLSMQ_RS00975 and BLSMQ_RS10585 and BLSMQ_RS08815 and BLSMQ_RS11975)

12. (S)-Hydroxyoctanoyl-CoA hydro-lyase, EC 4.2.1.17, 4.2.1.74
   (S)-Hydroxyoctanoyl-CoA ⇌ H2O + (2E)-Octenoyl-CoA  (cytosol)
   Genes: BLSMQ_RS17920 and BLSMQ_RS00770 and BLSMQ_RS15780 and BLSMQ_RS05120 and BLSMQ_RS06980 and BLSMQ_RS15950

13. Decanoyl-CoA:acetyl-CoA C-acyltransferase, EC 2.3.1.16
   Acetyl-CoA + Decanoyl-CoA ⇌ CoA + 3-Oxododecanoyl-CoA  (cytosol)
   Genes: BLSMQ_RS04795 or (BLSMQ_RS00975 and BLSMQ_RS10585 and BLSMQ_RS08815 and BLSMQ_RS11975)

14. (S)-3-Hydroxydodecanoyl-CoA:NAD+ oxidoreductase, EC 1.1.1.211, 1.1.1.35
   NAD + (S)-3-Hydroxydodecanoyl-CoA ⇌ NADH + H+ + 3-Oxododecanoyl-CoA  (cytosol)
   Genes: BLSMQ_RS15920 and BLSMQ_RS17700 and BLSMQ_RS09135 and BLSMQ_RS06970 and BLSMQ_RS10005

15. (S)-Hydroxyhexanoyl-CoA:NAD+ oxidoreductase, EC 1.1.1.211, 1.1.1.35
   NAD + (S)-Hydroxyhexanoyl-CoA ⇌ NADH + H+ + 3-Oxohexanoyl-CoA  (cytosol)
   Genes: BLSMQ_RS15920 and BLSMQ_RS17700 and BLSMQ_RS09135 and BLSMQ_RS06970 and BLSMQ_RS10005

16. butanoyl-CoA:acetyl-CoA C-butanoyltransferase, EC 2.3.1.16, 2.3.1.9
   Acetyl-CoA + Butyryl-CoA ⇌ CoA + 3-Oxohexanoyl-CoA  (cytosol)
   Genes: BLSMQ_RS04795 or (BLSMQ_RS00975 and BLSMQ_RS10585 and BLSMQ_RS08815 and BLSMQ_RS11975) or (BLSMQ_RS10585 and BLSMQ_RS18420 and BLSMQ_RS08815 and BLSMQ_RS11975)

17. (S)-3-Hydroxytetradecanoyl-CoA hydro-lyase, EC 4.2.1.17, 4.2.1.74
   (S)-3-Hydroxytetradecanoyl-CoA ⇌ H2O + (2E)-Tetradecenoyl-CoA  (cytosol)
   Genes: BLSMQ_RS17920 and BLSMQ_RS00770 and BLSMQ_RS15780 and BLSMQ_RS05120 and BLSMQ_RS06980 and BLSMQ_RS15950

18. (S)-Hydroxyhexanoyl-CoA hydro-lyase, EC 4.2.1.-, 4.2.1.17, 4.2.1.74
   (S)-Hydroxyhexanoyl-CoA → H2O + (2E)-Hexenoyl-CoA  (cytosol)

Subsystem: Fatty acid elongation